One subsystem of AGORA 1.03 Yokenella regensburgei ATCC 43003, a genome-scale metabolic model of Yokenella regensburgei ATCC 43003: 28 reactions and 29 genes.

reaction | equation | compartment | EC | gene rule | PMID
arabinose isomerase | D-Arabinose ⇌ D-ribulose | cytosol | - | - | -
D-Ribulokinase | ATP + D-ribulose → ADP + H+ + D-ribulose 5-phosphate(2-) | cytosol | - | g.23117.CDS.216 or g.23117.CDS.4187 or g.23117.CDS.4245 | -
Ribulose 5-Phosphate 3-Epimerase | D-ribulose 5-phosphate(2-) ⇌ D-xylulose 5-phosphate(2-) | cytosol | 5.1.3.1 | g.23117.CDS.1321 or g.23117.CDS.3259 | -
Transketolase | alpha-D-Ribose 5-phosphate + D-xylulose 5-phosphate(2-) ⇌ Glyceraldehyde 3-phosphate + Sedoheptulose 7-phosphate | cytosol | 2.2.1.1 | 1002368.3.peg.1737 or 1002368.3.peg.4123 or 1002368.3.peg.4124 or 1002368.3.peg.4266 | -
2-Deoxy-D-ribose-5-phosphate acetaldehyde-lyase | 2-deoxy-D-ribose 5-phosphate(2-) ⇌ acetaldehyde + Glyceraldehyde 3-phosphate | cytosol | - | g.23117.CDS.302 | -
2-dehydro-3-deoxy-D-gluconate-6-phosphate | 2-Dehydro-3-deoxy-D-gluconate 6-phosphate ⇌ Glyceraldehyde 3-phosphate + pyruvate | cytosol | - | 1002368.3.peg.3606 | -
Transaldolase | Glyceraldehyde 3-phosphate + Sedoheptulose 7-phosphate ⇌ D-Erythrose 4-phosphate + D-Fructose 6-phosphate | cytosol | 2.2.1.2 | 1002368.3.peg.2481 or 1002368.3.peg.490 | -
Sedoheptulose 1,7-bisphosphate D-glyceraldehyde-3-phosphate-lyase | Sedoheptulose 1,7-bisphosphate ⇌ Dihydroxyacetone phosphate + D-Erythrose 4-phosphate | cytosol | 4.1.2, 4.1.2.13 | g.23117.CDS.1391 or g.23117.CDS.4179 | -
Transketolase | D-Erythrose 4-phosphate + D-xylulose 5-phosphate(2-) ⇌ D-Fructose 6-phosphate + Glyceraldehyde 3-phosphate | cytosol | 2.2.1.1 | 1002368.3.peg.1737 or 1002368.3.peg.4123 or 1002368.3.peg.4124 or 1002368.3.peg.4266 | -
ATPSedoheptulose 7-phosphate 1-phosphotransferase | ATP + Sedoheptulose 7-phosphate → ADP + H+ + Sedoheptulose 1,7-bisphosphate | cytosol | 2.7.1, 2.7.1.11 | g.23117.CDS.1648 | -
Ribose-5-Phosphate Isomerase | alpha-D-Ribose 5-phosphate ⇌ D-ribulose 5-phosphate(2-) | cytosol | 5.3.1.6 | 1002368.3.peg.1756 | -
Deoxyribokinase | ATP + 2-deoxy-D-ribose → 2-deoxy-D-ribose 5-phosphate(2-) + ADP + H+ | cytosol | 2.7.1.15 | g.23117.CDS.1347 | -
2-Deoxy-D-Ribose 1-Phosphate 1, 5-Phosphomutase Ec:5.4.2.7 | 2-Deoxy-D-ribose 1-phosphate ⇌ 2-deoxy-D-ribose 5-phosphate(2-) | cytosol | - | g.23117.CDS.574 | -
beta-D-Glucose-6-phosphateNADP+ 1-oxoreductase | beta-D-glucose 6-phosphate + NADP+ ⇌ 6-phospho-D-glucono-1,5-lactone + H+ + NADPH | cytosol | 1.1.1.363, 1.1.1.49 | 1002368.3.peg.3608 | -
Glucose 6-Phosphate Dehydrogenase | D-Glucose 6-phosphate + NADP+ ⇌ 6-phospho-D-glucono-1,5-lactone + H+ + NADPH | cytosol | 1.1.1.363, 1.1.1.49 | 1002368.3.peg.3608 | -
6-Phosphogluconolactonase | 6-phospho-D-glucono-1,5-lactone + H2O → 6-Phospho-D-gluconate + H+ | cytosol | 3.1.1.31 | 1002368.3.peg.2417 | -
6-phosphogluconate dehydratase | 6-Phospho-D-gluconate → 2-Dehydro-3-deoxy-D-gluconate 6-phosphate + H2O | cytosol | 4.2.1.12 | 1002368.3.peg.3607 | -
Phosphogluconate Dehydrogenase | 6-Phospho-D-gluconate + NADP+ → CO2 + NADPH + D-ribulose 5-phosphate(2-) | cytosol | 1.1.1.351, 1.1.1.44 | 1002368.3.peg.3918 | -
phosphogluconate dehydrogenase, NAD-dependent | 6-Phospho-D-gluconate + NAD+ → CO2 + NADH + D-ribulose 5-phosphate(2-) | cytosol | - | g.23117.CDS.3262 | -
Glucose dehydrogenase (ubiquinone-8 as acceptor) | D-glucose [extracellular space] + H2O [extracellular space] + Ubiquinone-8 [cytosol] → D-gluconate [extracellular space] + H+ [extracellular space] + Ubiquinol-8 [cytosol] | several | - | g.23117.CDS.92 | -
gluconokinase | ATP + D-gluconate → 6-Phospho-D-gluconate + ADP + H+ | cytosol | 2.7.1.12 | g.23117.CDS.1274 or g.23117.CDS.1274 | -
beta-D-Glucose:quinone 1-oxoreductase (menaquinone) | beta D-glucose + Menaquinone 8 ⇌ Gluconolactone + Menaquinol 8 | cytosol | - | 1002368.3.peg.603 | -
beta-D-Glucose:quinone 1-oxoreductase (ubiquinone) | beta D-glucose + Ubiquinone-8 ⇌ Gluconolactone + Ubiquinol-8 | cytosol | - | 1002368.3.peg.603 | -
Phosphopentomutase | alpha-D-Ribose 1-phosphate ⇌ alpha-D-Ribose 5-phosphate | cytosol | 5.4.2, 5.4.2.2, 5.4.2.7 | g.23117.CDS.574 | -
Phosphoribosylpyrophosphate Synthetase | ATP + alpha-D-Ribose 5-phosphate ⇌ AMP + H+ + 5-Phospho-alpha-D-ribose 1-diphosphate | cytosol | 2.7.6.1 | g.23117.CDS.3913 | -
Ribokinase | ATP + D-ribose → ADP + H+ + alpha-D-Ribose 5-phosphate | cytosol | 2.7.1.15 | g.23117.CDS.1347 | -
L-ribulokinase (L-ribulose) | ATP + L-Ribulose → ADP + H+ + L-Ribulose 5-phosphate | cytosol | 2.7.1.16 | g.23117.CDS.216 | -
Xylulokinase | ATP + D-xylulose → ADP + H+ + D-xylulose 5-phosphate(2-) | cytosol | 2.7.1.17 | g.23117.CDS.1789 | -

Genes: g.23117.CDS.1347, g.23117.CDS.302, 1002368.3.peg.3606, 1002368.3.peg.3607, g.23117.CDS.1391, g.23117.CDS.4179, 1002368.3.peg.3608, g.23117.CDS.92, 1002368.3.peg.3918, g.23117.CDS.3262, g.23117.CDS.1274, 1002368.3.peg.603, g.23117.CDS.1648, 1002368.3.peg.2417, g.23117.CDS.574, g.23117.CDS.3913, g.23117.CDS.216, g.23117.CDS.4187, g.23117.CDS.4245, g.23117.CDS.1321, g.23117.CDS.3259, 1002368.3.peg.1756, 1002368.3.peg.2481, 1002368.3.peg.490, 1002368.3.peg.1737, 1002368.3.peg.4123, 1002368.3.peg.4124, 1002368.3.peg.4266, g.23117.CDS.1789

Subsystem: Pentose phosphate pathway